cerevisiaeMod1aAccoa (notblank/Sacaromises-B-and-C): Transport, Endoplasmic Reticular
Organism: Saccharomyces cerevisiae S288C
16 reactions.
The model file names no subsystems; reactions are grouped by the subsystem or pathway that their identifiers have in BiGG, VMH, KEGG or MetaCyc, so a group may be only a fragment of its pathway.

reaction | equation | compartment | EC | gene rule | PMID
6PGLter: 6 phospho D glucono 1 5 lactone endoplasmic reticular transport via diffusion | 6-phospho-D-glucono-1,5-lactone [cytosol] <-> 6-phospho-D-glucono-1,5-lactone [endoplasmic reticulum] | several | - | - | -
CER1_24ter: Ceramide 1  C24  endoplasmic reticular transport | Ceramide 1 Sphinganinen C240 [cytosol] <-> Ceramide 1 Sphinganinen C240 [endoplasmic reticulum] | several | - | - | -
CER1_26ter: Ceramide 1  C26  endoplasmic reticular transport | Ceramide 1 Sphinganinen C260 [cytosol] <-> Ceramide 1 Sphinganinen C260 [endoplasmic reticulum] | several | - | - | -
CER2_24ter: Ceramide 2  C24  endoplasmic reticular transport | Ceramide 2 Phytosphingosinen C240 [cytosol] <-> Ceramide 2 Phytosphingosinen C240 [endoplasmic reticulum] | several | - | - | -
CER2_26ter: Ceramide 2  C26  endoplasmic reticular transport | Ceramide 2 Phytosphingosinen C260 [cytosol] <-> Ceramide 2 Phytosphingosinen C260 [endoplasmic reticulum] | several | - | - | -
DOLPt2er: Dolichol phosphate endoplasmic reticular transport via proton symport | Dolichol phosphate [cytosol] + H+ [cytosol] <-> Dolichol phosphate [endoplasmic reticulum] + H+ [endoplasmic reticulum] | several | - | - | -
ERGSTter: Ergosterol endoplasmic reticular transport | Ergosterol [endoplasmic reticulum] <-> Ergosterol [cytosol] | several | - | - | -
ERGTETROLter: Ergosta 5 6 22 24  28  tetraen 3beta ol endoplamic reticular transport | Ergosta 5 7 22 24 28 tetraen 3beta ol [cytosol] <-> Ergosta 5 7 22 24 28 tetraen 3beta ol [endoplasmic reticulum] | several | - | - | -
G6Pter: Glucose 6 phosphate endoplasmic reticular transport via diffusion | D-Glucose 6-phosphate [cytosol] <-> D-Glucose 6-phosphate [endoplasmic reticulum] | several | - | - | -
H2Oter: H2O endoplasmic reticulum transport | H2O [cytosol] <-> H2O [endoplasmic reticulum] | several | - | - | -
MANNANter: Mannan endoplasmic reticulum transport via diffusion | Mannan [cytosol] <-> Mannan [endoplasmic reticulum] | several | - | - | -
O2ter: O2  transport  endoplasmic reticulum | O2 [cytosol] <-> O2 [endoplasmic reticulum] | several | - | - | -
PSPH1Pter: Phytosphinganine 1 phosphate endoplasmic reticular transport | Phytosphingosine 1 phosphate [cytosol] -> Phytosphingosine 1 phosphate [endoplasmic reticulum] | several | - | - | -
SPH1Pter: Sphinganine 1 phosphate endoplasmic reticular transport | Sphinganine 1 phosphate [cytosol] -> Sphinganine 1 phosphate [endoplasmic reticulum] | several | - | - | -
SQ23EPXter: Squalene 2 3 epoxide endoplamic reticular transport | S Squalene 2 3 epoxide [endoplasmic reticulum] <-> S Squalene 2 3 epoxide [cytosol] | several | - | - | -
SQLter: Squalene endoplamic reticular transport | Squalene [cytosol] <-> Squalene [endoplasmic reticulum] | several | - | - | -